De Novo Triacylglycerol Biosynthesis TG(i-20:0/i-12:0/a-17:0) (PW165796)

Organism: Bos taurus
Category: Metabolic
Propagated by homology from PW041278

Description
A triglyceride (TG, triacylglycerol, TAG, or triacylglyceride) is an ester derived from glycerol and three fatty acids. Triglycerides are the main constituents of body fat in humans and other animals, as well as vegetable fat. They are also present in the blood to enable the bidirectional transference of adipose fat and blood glucose from the liver, and are a major component of human skin oils. (Wikipedia) De novo biosynthesis of triglycerides is also known as the phosphatidic acid pathway, and it is mainly associated with the liver and adipose tissue. All membrane-localized enzymes are coloured dark green in the image. First, dihydroxyacetone phosphate (or glycerone phosphate) from glycolysis is used by the cytosolic enzyme glycerol-3-phosphate dehydrogenase [NAD(+)] to synthesize sn-glycerol 3-phosphate. Second, the mitochondrial outer membrane enzyme glycerol-3-phosphate acyltransferase esterifies an acyl-group to the sn-1 position of sn-glycerol 3-phosphate to form 1-acyl-sn-glycerol 3-phosphate (lysophosphatidic acid or LPA). The next three steps are localized to the endoplasmic reticulum membrane. The enzyme 1-acyl-sn-glycerol-3-phosphate acyltransferase converts LPA into phosphatidic acid (1,2-diacyl-sn-glycerol 3-phosphate) by esterifying an acyl-group to the sn-2 position of the glycerol backbone. Next, magnesium-dependent phosphatidate phosphatase catalyzes the conversion of phosphatidic acid into diacylglycerol. Last, the enzyme diacylglycerol O-acyltransferase synthesizes triacylglycerol from diacylglycerol and a fatty acyl-CoA.

Reactions among these elements
1. Dihydroxyacetone phosphate + NADH => Glycerol 3-phosphate + NAD; catalyst: Glycerol-3-phosphate dehydrogenase [NAD(+)], cytoplasmic (GPD1)
2. Isoeicosanoyl-CoA + Glycerol 3-phosphate => Coenzyme A + LysoPA(i-20:0/0:0); catalyst: Glycerol-3-phosphate acyltransferase (GNPAT)
3. LysoPA(i-20:0/0:0) + Isododecanoyl-CoA => Coenzyme A + PA(i-20:0/i-12:0); catalyst: 1-Acyl-sn-glycerol-3-phosphate acyltransferase (AGPAT1)
4. PA(i-20:0/i-12:0) + Water => DG(i-20:0/i-12:0/0:0) + Phosphate; catalyst: Phosphatidate phosphatase
5. DG(i-20:0/i-12:0/0:0) + Anteisoheptadecanoyl-CoA => TG(i-20:0/i-12:0/a-17:0) + Coenzyme A; catalyst: Diacylglycerol O-acyltransferase

Proteins
Glycerol-3-phosphate dehydrogenase [NAD(+)], cytoplasmic (GPD1, Q5EA88)

Metabolites
Anteisoheptadecanoyl-CoA; Coenzyme A; DG(i-20:0/i-12:0/0:0); Dihydroxyacetone phosphate; Glycerol 3-phosphate; Hydrogen Ion; Isododecanoyl-CoA; Isoeicosanoyl-CoA; LysoPA(i-20:0/0:0); NAD; NADH; PA(i-20:0/i-12:0); Phosphate; TG(i-20:0/i-12:0/a-17:0); Water